Path2Models BMID000000141295: Glyoxylate and dicarboxylate metabolism
Organism: Clostridium phytofermentans (strain ATCC 700394 / DSM 18823 / ISDg)
22 reactions and 23 genes.
The model assigns no subsystems; reactions are grouped by the KEGG pathway of their KEGG reaction, so a group may be only a fragment of its pathway. Arrows are two-way because the pipeline did not curate directions.

1. isocitrate hydro-lyase (cis-aconitate-forming) (MNXR30609_i), EC 4.2.1.3
   H2O + cis-aconitate(3-) ⇌ isocitrate(3-)  (intracellular)
   Genes: Cphy_2458

2. citrate hydro-lyase (cis-aconitate-forming) (MNXR443_i), EC 4.2.1.3, 4.2.1.4
   H2O + cis-aconitate(3-) ⇌ citrate  (intracellular)
   Genes: Cphy_2458

3. acetyl-CoA:oxaloacetate C-acetyltransferase (thioester-hydrolysing) (MNXR1298_i), EC 2.3.3.1, 2.3.3.3, 4.1.3.7
   H2O + acetyl-CoA(4-) + oxaloacetate ⇌ H(+) + CoA + citrate  (intracellular)
   Genes: Cphy_3834 or MetaCyc_GHCL_3906_MONOMER

4. L-Glutamate:ammonia ligase (ADP-forming) (MNXR32767_i), EC 6.3.1.2
   H(+) + L-glutamine zwitterion + ADP + phosphate ⇌ NH4(+) + ATP + L-glutamate  (intracellular)
   Genes: Cphy_0628 or Cphy_3374 or MetaCyc_GHCL_3434_MONOMER or MetaCyc_GHCL_671_MONOMER

5. glycine synthase (MNXR2758_i), EC 1.4.4.2, 1.8.1.4, 2.1.2.10
   glycine + (6S)-5,6,7,8-tetrahydrofolate + NAD(+) ⇌ NADH(2-) + CO(2) + NH4(+) + (6R)-5,10-methylenetetrahydrofolate  (intracellular)
   Genes: Cphy_1539 or Cphy_1538 or MetaCyc_GHCL_1585_MONOMER

6. Formate:NAD+ oxidoreductase (MNXR2200_i), EC 1.2.1.2
   formate + NAD(+) ⇌ NADH(2-) + CO(2)  (intracellular)

7. D-Glycerate:NAD+ 2-oxidoreductase (MNXR2769_i), EC 1.1.1.26, 1.1.1.29, 1.1.1.79, 1.1.1.81
   H(+) + NADH(2-) + 3-hydroxypyruvate ⇌ D-glycerate + NAD(+)  (intracellular)
   Genes: Cphy_2103

8. D-Glycerate:NADP+ 2-oxidoreductase (MNXR3016_i), EC 1.1.1.79, 1.1.1.81, 1.1.1.92
   H(+) + 3-hydroxypyruvate + NADPH ⇌ D-glycerate + NADP(+)  (intracellular)
   Genes: Cphy_2103 or MetaCyc_GHCL_2144_MONOMER

9. glycolate:NADP+ oxidoreductase (MNXR2760_i), EC 1.1.1.26, 1.1.1.79
   H(+) + NADPH + glyoxylate ⇌ glycolate + NADP(+)  (intracellular)
   Genes: Cphy_1317

10. Glycolate:oxygen 2-oxidoreductase (MNXR2764_i), EC 1.1.3.-, 1.1.3.15
   hydrogen peroxide + glyoxylate ⇌ glycolate + dioxygen  (intracellular)
   Genes: Cphy_1317

11. 2-Phosphoglycolate phosphohydrolase (MNXR4193_i), EC 3.1.3.18
   H2O + 2-phosphonatoglycolate(3-) ⇌ glycolate + phosphate  (intracellular)
   Genes: Cphy_0891 or Cphy_3114 or Cphy_3263

12. Glycolate:NAD+ oxidoreductase (MNXR2759_i), EC 1.1.1.26, 1.1.1.29, 1.1.1.79
   H(+) + NADH(2-) + glyoxylate ⇌ glycolate + NAD(+)  (intracellular)
   Genes: Cphy_1317

13. glycolate:acceptor 2-oxidoreductase (MNXR56637_i), EC 1.1.99.14
   AH2 + glyoxylate ⇌ glycolate + an oxidized electron acceptor  (intracellular)
   Genes: Cphy_1317

14. (S)-malate:NAD+ oxidoreductase (MNXR3464_i), EC 1.1.1.299, 1.1.1.37, 1.1.1.38
   H(+) + NADH(2-) + oxaloacetate ⇌ NAD(+) + (S)-malate  (intracellular)
   Genes: MetaCyc_GHCL_3344_MONOMER

15. (S)-Malate:CoA ligase (ADP-forming) (MNXR9750_i), EC 6.2.1.9
   CoA + ATP + (S)-malate ⇌ (S)-malyl-CoA + ADP + phosphate  (intracellular)

16. (3S)-3-carboxy-3-hydroxypropanoyl-CoA glyoxylate-lyase (acetyl-CoA-forming) (MNXR7109_i), EC 4.1.3.24
   acetyl-CoA(4-) + glyoxylate ⇌ (S)-malyl-CoA  (intracellular)

17. hydrogen-peroxide:hydrogen-peroxide oxidoreductase (MNXR1045_i), EC 1.11.1.21, 1.11.1.6
   2 H2O + dioxygen ⇌ 2 hydrogen peroxide  (intracellular)
   Genes: Cphy_0893 or MetaCyc_GHCL_937_MONOMER

18. 5,10-Methylenetetrahydrofolate:glycine hydroxymethyltransferase (MNXR2619_i), EC 2.1.2.1
   (6R)-5,10-methylenetetrahydrofolate + H2O + glycine ⇌ L-serine + (6S)-5,6,7,8-tetrahydrofolate  (intracellular)
   Genes: Cphy_3274 or Cphy_1538 or MetaCyc_GHCL_3331_MONOMER

19. L-Serine:glyoxylate aminotransferase (MNXR5465_i), EC 2.6.1.45
   L-serine + glyoxylate ⇌ glycine + 3-hydroxypyruvate  (intracellular)
   Genes: Cphy_3274

20. 10-Formyltetrahydrofolate amidohydrolase (MNXR2317_i), EC 3.5.1.10
   H2O + 10-formyltetrahydrofolate(2-) ⇌ H(+) + formate + (6S)-5,6,7,8-tetrahydrofolate  (intracellular)

21. N-Formyl-L-kynurenine amidohydrolase (MNXR2258_i), EC 3.5.1.9
   H(+) + L-kynurenine zwitterion + formate ⇌ N-formyl-L-kynurenine zwitterion + H2O  (intracellular)
   Genes: Cphy_1894

22. 4-hydroxy-2-oxoglutarate glyoxylate-lyase (pyruvate-forming) (MNXR1487_i), EC 4.1.1.3, 4.1.2.14, 4.1.3.16
   pyruvate + glyoxylate ⇌ 4-hydroxy-2-oxoglutarate(2-)  (intracellular)
   Genes: Cphy_0054